L-lysine degradation II (L-pipecolate pathway) in Isoalcanivorax pacificus
Subsystem of Alcanivorax-pacificus (paromita98/RECONSTRUCTION-OF-GENOME-SCALE-METABOLIC-MODEL), a genome-scale metabolic model of Isoalcanivorax pacificus. It holds 4 reactions and 6 genes.

1. L-2-Aminoadipate-6-semialdehyde:NAD(P)+ 6-oxidoreductase (rxn02224_c0), EC 1.2.1.31
   PPi + alpha-Aminoadipoyl-C6-AMP -> ATP + L-2-Aminoadipate  (cytosol)
   Genes: NZ_CP004387_1_1159626_1162745 or NZ_CP004387_1_1170067_1177032 or NZ_CP004387_1_1174996_1180008 or NZ_CP004387_1_1179253_1184508 or NZ_CP004387_1_1184816_1187992 or NZ_CP004387_1_1184903_1192474

2. L-2-Aminoadipate:2-oxoglutarate aminotransferase (rxn01423_c0), EC 2.6.1.39
   2-Oxoglutarate + L-2-Aminoadipate <-> L-Glutamate + 2-Oxoadipate  (cytosol)

3. L-2-Aminoadipate-6-semialdehyde:NAD+ 6-oxidoreductase (rxn02226_c0), EC 1.2.1.31
   H2O + NAD + 2-Aminoadipate 6-semialdehyde <-> 2 H+ + NADH + L-2-Aminoadipate  (cytosol)
   Genes: NZ_CP004387_1_1159626_1162745 or NZ_CP004387_1_1170067_1177032 or NZ_CP004387_1_1174996_1180008 or NZ_CP004387_1_1179253_1184508 or NZ_CP004387_1_1184816_1187992 or NZ_CP004387_1_1184903_1192474

4. L-2-Aminoadipate-6-semialdehyde:NADP+ 6-oxidoreductase (rxn02227_c0), EC 1.2.1.31
   H2O + NADP + 2-Aminoadipate 6-semialdehyde <-> 2 H+ + NADPH + L-2-Aminoadipate  (cytosol)
   Genes: NZ_CP004387_1_1159626_1162745 or NZ_CP004387_1_1170067_1177032 or NZ_CP004387_1_1174996_1180008 or NZ_CP004387_1_1179253_1184508 or NZ_CP004387_1_1184816_1187992 or NZ_CP004387_1_1184903_1192474

Genes: NZ_CP004387_1_1159626_1162745, NZ_CP004387_1_1170067_1177032, NZ_CP004387_1_1174996_1180008, NZ_CP004387_1_1179253_1184508, NZ_CP004387_1_1184816_1187992, NZ_CP004387_1_1184903_1192474